Redox Metabolism in an organism or community that the file does not name
Subsystem of SRR9220227.asm1 (Gibbons-Lab/2021_microbiome_course_data), a genome-scale metabolic model of an organism or community that the file does not name. It holds 5 reactions and 9 genes.
The model file names no subsystems; reactions are grouped by the subsystem or pathway that their identifiers have in BiGG, VMH, KEGG or MetaCyc, so a group may be only a fragment of its pathway.

reaction | equation | compartment | EC | gene rule | PMID
ALDD1: Aldehyde dehydrogenase  formaldehyde  NAD | Formaldehyde + H2O + NAD+ → Formate + 2 H+ + NADH | cytosol | 1.2.1.46 | k141_289_3 or k141_501_41 or k141_667_18 | -
CYTBD2 | 2 H+ [cytosol] + Menaquinol 8 [cytosol] + 0.5 O2 [cytosol] → H2O [cytosol] + 2 H+ [extracellular space] + Menaquinone 8 [cytosol] | several | - | k141_110_10 and k141_570_114 and k141_570_24 | -
FCOAH2: Formyl coa hydrolase | Formyl-CoA(4-) + H2O → CoA + Formate + H+ | cytosol | 3.1.2.10 | k141_671_79 | -
CMCBTFL | Carboxymycobactin T (R=8 carbon, final carbon is carboxyl group) [cytosol] + Iron (Fe3+) [extracellular space] → Iron(III) chelated carboxymycobactin T (R=8 carbon, final carbon is carboxyl group) [cytosol] | several | - | k141_306_7 and k141_306_8 | -
CMCBTFU | Iron(III) chelated carboxymycobactin T (R=8 carbon, final carbon is carboxyl group) → Carboxymycobactin T (R=8 carbon, final carbon is carboxyl group) + Iron (Fe3+) + H+ | cytosol | - | k141_306_7 and k141_306_8 | -

Genes: k141_289_3, k141_501_41, k141_667_18, k141_306_7, k141_306_8, k141_110_10, k141_570_114, k141_570_24, k141_671_79